Glycerophospholipid metabolism in Rothia mucilaginosa DY 18
Subsystem of EMBL GEMs Rothia mucilaginosa DY 18, a genome-scale metabolic model of Rothia mucilaginosa DY 18. It holds 70 reactions and 10 genes.
The model file names no subsystems; reactions are grouped by the subsystem or pathway that their identifiers have in BiGG, VMH, KEGG or MetaCyc, so a group may be only a fragment of its pathway.

1. 2-acyl-glycerophospho-ethanolamine acyltransferase (n-C12:0)
   2-Acyl-sn-glycero-3-phosphoethanolamine (n-C12:0) + ATP + Dodecanoate (n-C12:0) -> AMP + Phosphatidylethanolamine (didodecanoyl, n-C12:0) + Diphosphate  (cytosol)

2. 2-acyl-glycerophospho-ethanolamine acyltransferase (n-C14:1)
   2-Acyl-sn-glycero-3-phosphoethanolamine (n-C14:1) + ATP + Tetradecenoate (n-C14:1) -> AMP + Phosphatidylethanolamine (ditetradec-7-enoyl, n-C14:1) + Diphosphate  (cytosol)

3. 2-acyl-glycerophospho-ethanolamine acyltransferase (n-C16:1)
   2-Acyl-sn-glycero-3-phosphoethanolamine (n-C16:1) + ATP + Hexadecenoate (n-C16:1) -> AMP + Phosphatidylethanolamine (dihexadec-9enoyl, n-C16:1) + Diphosphate  (cytosol)

4. Acyl-(acyl carrier protein):phosphate acyltransferase (C18:0)
   H+ + Octadecanoyl-ACP (n-C18:0ACP) + Phosphate -> Acyl carrier protein + Octadecanoyl-phosphate (n-C18:0)  (cytosol)

5. Acylphosphatase (C18:0)
   H2O + Octadecanoyl-phosphate (n-C18:0) -> 2 H+ + Octadecanoate (n-C18:0) + Phosphate  (cytosol)
   Genes: WP_012904259.1

6. 2-acyl-glycerophospho-ethanolamine acyltransferase (n-C18:0), EC 2.3.1.40
   2-Acyl-sn-glycero-3-phosphoethanolamine (n-C18:0) + ATP + Octadecanoate (n-C18:0) -> AMP + Phosphatidylethanolamine (dioctadecanoyl, n-C18:0) + Diphosphate  (cytosol)

7. Acyl-(acyl carrier protein):phosphate acyltransferase (C18:1)
   H+ + Cis-octadec-11-enoyl-[acyl-carrier protein] (n-C18:1) + Phosphate -> Acyl carrier protein + Octadecanoyl-phosphate (n-C18:1)  (cytosol)

8. Acylphosphatase (C18:1)
   H2O + Octadecanoyl-phosphate (n-C18:1) -> 2 H+ + Octadecenoate (n-C18:1) + Phosphate  (cytosol)
   Genes: WP_012904259.1

9. 2-acyl-glycerophospho-ethanolamine acyltransferase (n-C18:1)
   2-Acyl-sn-glycero-3-phosphoethanolamine (n-C18:1) + ATP + Octadecenoate (n-C18:1) -> AMP + Phosphatidylethanolamine (dioctadec-11-enoyl, n-C18:1) + Diphosphate  (cytosol)

10. 2-acyl-glycerophospho-glycerol acyltransferase (n-C18:1)
   2-Acyl-sn-glycero-3-phosphoglycerol (n-C18:1) + ATP + Octadecenoate (n-C18:1) -> AMP + Phosphatidylglycerol (dioctadec-11-enoyl, n-C18:1) + Diphosphate  (cytosol)

11. Aldose reductase (acetol)
   Acetol + H+ + Nicotinamide adenine dinucleotide - reduced -> (R)-Propane-1,2-diol + Nicotinamide adenine dinucleotide  (cytosol)

12. Diacylglycerol kinase (n-C12:0)
   1,2-Diacyl-sn-glycerol (didodecanoyl, n-C12:0) + ATP -> ADP + H+ + 1,2-didodecanoyl-sn-glycerol 3-phosphate  (cytosol)
   Genes: WP_012902730.1

13. CDP-diacylglycerol synthetase (n-C12:0), EC 2.7.7.41
   CTP + H+ + 1,2-didodecanoyl-sn-glycerol 3-phosphate -> CDP-1,2-didodecanoylglycerol + Diphosphate  (cytosol)

14. Phosphatidylglycerol synthase (n-C12:0), EC 2.7.8.5
   CDP-1,2-didodecanoylglycerol + Glycerol 3-phosphate -> CMP + H+ + Phosphatidylglycerophosphate (didodecanoyl, n-C12:0)  (cytosol)

15. Phosphatidylglycerol phosphate phosphatase (n-C14:0), EC 3.1.3.27
   H2O + Phosphatidylglycerophosphate (didodecanoyl, n-C12:0) -> Phosphatidylglycerol (didodecanoyl, n-C12:0) + Phosphate  (cytosol)

16. Diacylglycerol kinase (n-C14:0)
   1,2-Diacyl-sn-glycerol (ditetradecanoyl, n-C14:0) + ATP -> ADP + H+ + 1,2-ditetradecanoyl-sn-glycerol 3-phosphate  (cytosol)
   Genes: WP_012902730.1

17. CDP-diacylglycerol synthetase (n-C14:0), EC 2.7.7.41
   CTP + H+ + 1,2-ditetradecanoyl-sn-glycerol 3-phosphate -> CDP-1,2-ditetradecanoylglycerol + Diphosphate  (cytosol)

18. Phosphatidylglycerol synthase (n-C14:0)
   CDP-1,2-ditetradecanoylglycerol + Glycerol 3-phosphate -> CMP + H+ + Phosphatidylglycerophosphate (ditetradecanoyl, n-C14:0)  (cytosol)

19. Phosphatidylglycerol phosphate phosphatase (n-C14:0)
   H2O + Phosphatidylglycerophosphate (ditetradecanoyl, n-C14:0) -> Phosphatidylglycerol (ditetradecanoyl, n-C14:0) + Phosphate  (cytosol)

20. Phosphatidylserine syntase (n-C14:0)
   CDP-1,2-ditetradecanoylglycerol + L-Serine -> CMP + H+ + Phosphatidylserine (ditetradecanoyl, n-C14:0)  (cytosol)

21. Phosphatidylserine decarboxylase (n-C14:0)
   H+ + Phosphatidylserine (ditetradecanoyl, n-C14:0) -> CO2 + Phosphatidylethanolamine (ditetradecanoyl, n-C14:0)  (cytosol)

22. Diacylglycerol kinase (n-C16:0), EC 2.7.1.107
   1,2-Diacyl-sn-glycerol (dihexadecanoyl, n-C16:0) + ATP -> ADP + H+ + 1,2-dihexadecanoyl-sn-glycerol 3-phosphate  (cytosol)
   Genes: WP_012902730.1

23. CDP-diacylglycerol synthetase (n-C16:0), EC 2.7.7.41
   CTP + H+ + 1,2-dihexadecanoyl-sn-glycerol 3-phosphate -> CDP-1,2-dihexadecanoylglycerol + Diphosphate  (cytosol)
   Genes: WP_012903945.1

24. Phosphatidylglycerol synthase (n-C16:0), EC 2.7.8.5
   CDP-1,2-dihexadecanoylglycerol + Glycerol 3-phosphate -> CMP + H+ + Phosphatidylglycerophosphate (dihexadecanoyl, n-C16:0)  (cytosol)
   Genes: WP_012903912.1

25. Phosphatidylglycerol phosphate phosphatase (n-C16:0), EC 3.1.3.27
   H2O + Phosphatidylglycerophosphate (dihexadecanoyl, n-C16:0) -> Phosphatidylglycerol (dihexadecanoyl, n-C16:0) + Phosphate  (cytosol)

26. Diacylglycerol kinase (n-C16:1)
   1,2-Diacyl-sn-glycerol (dihexadec-9-enoyl, n-C16:1) + ATP -> ADP + H+ + 1,2-dihexadec-9-enoyl-sn-glycerol 3-phosphate  (cytosol)
   Genes: WP_012902730.1

27. CDP-diacylglycerol synthetase (n-C16:1), EC 2.7.7.41
   CTP + H+ + 1,2-dihexadec-9-enoyl-sn-glycerol 3-phosphate -> CDP-1,2-dihexadec-9-enoylglycerol + Diphosphate  (cytosol)

28. Phosphatidylglycerol synthase (n-C16:1), EC 2.7.8.5
   CDP-1,2-dihexadec-9-enoylglycerol + Glycerol 3-phosphate -> CMP + H+ + Phosphatidylglycerophosphate (dihexadec-9-enoyl, n-C16:1)  (cytosol)

29. Phosphatidylglycerol phosphate phosphatase (n-C16:1), EC 3.1.3.27
   H2O + Phosphatidylglycerophosphate (dihexadec-9-enoyl, n-C16:1) -> Phosphatidylglycerol (dihexadec-9-enoyl, n-C16:1) + Phosphate  (cytosol)

30. Lysophospholipase L2 (2-acylglycerophosphoethanolamine, n-C14:0)
   2-Acyl-sn-glycero-3-phosphoethanolamine (n-C14:0) + H2O -> Sn-Glycero-3-phosphoethanolamine + H+ + Tetradecanoate (n-C14:0)  (cytosol)

31. Glycerophosphodiester phosphodiesterase (Glycerophosphoethanolamine), EC 3.1.4.46
   Sn-Glycero-3-phosphoethanolamine + H2O -> Ethanolamine + Glycerol 3-phosphate + H+  (cytosol)
   Genes: WP_044150004.1

32. Glycerol-3-phosphate acyltransferase (C12:0), EC 2.3.1.15
   Dodecanoyl-ACP (n-C12:0ACP) + Glycerol 3-phosphate -> 1-dodecanoyl-sn-glycerol 3-phosphate + Acyl carrier protein  (cytosol)

33. 1-tetradecanoyl-sn-glycerol 3-phosphate O-acyltransferase (n-C12:0), EC 2.3.1.51
   1-dodecanoyl-sn-glycerol 3-phosphate + Dodecanoyl-ACP (n-C12:0ACP) -> Acyl carrier protein + 1,2-didodecanoyl-sn-glycerol 3-phosphate  (cytosol)
   Genes: WP_012903333.1

34. Glycerol-3-phosphate acyltransferase (C14:0), EC 2.3.1.15
   Glycerol 3-phosphate + Myristoyl-ACP (n-C14:0ACP) -> 1-tetradecanoyl-sn-glycerol 3-phosphate + Acyl carrier protein  (cytosol)

35. 1-tetradecanoyl-sn-glycerol 3-phosphate O-acyltransferase (n-C14:0), EC 2.3.1.51
   1-tetradecanoyl-sn-glycerol 3-phosphate + Myristoyl-ACP (n-C14:0ACP) -> Acyl carrier protein + 1,2-ditetradecanoyl-sn-glycerol 3-phosphate  (cytosol)
   Genes: WP_012903333.1

36. Glycerol-3-phosphate acyltransferase (C16:0), EC 2.3.1.15
   Glycerol 3-phosphate + Palmitoyl-ACP (n-C16:0ACP) -> 1-hexadecanoyl-sn-glycerol 3-phosphate + Acyl carrier protein  (cytosol)

37. 1-hexadecanoyl-sn-glycerol 3-phosphate O-acyltransferase (n-C16:0), EC 2.3.1.51
   1-hexadecanoyl-sn-glycerol 3-phosphate + Palmitoyl-ACP (n-C16:0ACP) -> Acyl carrier protein + 1,2-dihexadecanoyl-sn-glycerol 3-phosphate  (cytosol)
   Genes: WP_012903333.1 or WP_012903829.1

38. Glycerol-3-phosphate acyltransferase (C16:1), EC 2.3.1.15
   Glycerol 3-phosphate + Cis-hexadec-9-enoyl-[acyl-carrier protein] (n-C16:1) -> 1-hexadec-9-enoyl-sn-glycerol 3-phosphate + Acyl carrier protein  (cytosol)

39. 1-hexadec-7-enoyl-sn-glycerol 3-phosphate O-acyltransferase (n-C16:1), EC 2.3.1.51
   1-hexadec-9-enoyl-sn-glycerol 3-phosphate + Cis-hexadec-9-enoyl-[acyl-carrier protein] (n-C16:1) -> Acyl carrier protein + 1,2-dihexadec-9-enoyl-sn-glycerol 3-phosphate  (cytosol)
   Genes: WP_012903333.1

40. Glycerol-3-phosphate dehydrogenase (NAD), EC 1.1.1.94
   Glycerol 3-phosphate + Nicotinamide adenine dinucleotide <-> Dihydroxyacetone phosphate + H+ + Nicotinamide adenine dinucleotide - reduced  (cytosol)
   Genes: WP_044150330.1 or WP_044150604.1

41. Lysophospholipase L2 (2-acylglycerophosphoglycerol, n-C16:0)
   2-Acyl-sn-glycero-3-phosphoglycerol (n-C16:0) + H2O -> Glycerophosphoglycerol + H+ + Hexadecanoate (n-C16:0)  (cytosol)

42. Glycerophosphodiester phosphodiesterase (Glycerophosphoglycerol), EC 3.1.4.46
   Glycerophosphoglycerol + H2O -> Glycerol + Glycerol 3-phosphate + H+  (cytosol)
   Genes: WP_044150004.1

43. 2-acyl-glycerophospho-ethanolamine acyltransferase (n-C16:0), EC 2.3.1.40
   2-Acyl-sn-glycero-3-phosphoethanolamine (n-C16:0) + ATP + Hexadecanoate (n-C16:0) -> AMP + Phosphatidylethanolamine (dihexadecanoyl, n-C16:0) + Diphosphate  (cytosol)

44. Phosphatidylglycerol phosphate phosphatase (periplasm, n-C16:0), EC 3.1.3.27
   H2O + Phosphatidylglycerophosphate (dihexadecanoyl, n-C16:0) -> Phosphatidylglycerol (dihexadecanoyl, n-C16:0) + Phosphate  (periplasm)

45. Cardiolipin synthase (periplasmic, n-C16:0)
   2 Phosphatidylglycerol (dihexadecanoyl, n-C16:0) <-> Cardiolipin (tetrahexadecanoyl, n-C16:0) + Glycerol  (periplasm)
   Genes: WP_012904224.1

46. Cardiolipin hydrolase (periplasm, n-C16:0)
   Cardiolipin (tetrahexadecanoyl, n-C16:0) + H2O -> H+ + 1,2-dihexadecanoyl-sn-glycerol 3-phosphate + Phosphatidylglycerol (dihexadecanoyl, n-C16:0)  (periplasm)

47. Phosphatidate phosphatase (periplasmic, n-C16:0), EC 3.1.3.4
   H2O + 1,2-dihexadecanoyl-sn-glycerol 3-phosphate -> 1,2-Diacyl-sn-glycerol (dihexadecanoyl, n-C16:0) + Phosphate  (periplasm)

48. Phospholipase A1 (phosphatidylglycerol, n-C16:0) (periplasm)
   H2O + Phosphatidylglycerol (dihexadecanoyl, n-C16:0) -> 2-Acyl-sn-glycero-3-phosphoglycerol (n-C16:0) + H+ + Hexadecanoate (n-C16:0)  (periplasm)

49. Cardiolipin synthase (periplasmic, n-C12:0)
   2 Phosphatidylglycerol (didodecanoyl, n-C12:0) <-> Cardiolipin (tetradodecanoyl, n-C12:0) + Glycerol  (periplasm)
   Genes: WP_012904224.1

50. Cardiolipin hydrolase (periplasm, n-C12:0)
   Cardiolipin (tetradodecanoyl, n-C12:0) + H2O -> H+ + 1,2-didodecanoyl-sn-glycerol 3-phosphate + Phosphatidylglycerol (didodecanoyl, n-C12:0)  (periplasm)

51. Phosphatidate phosphatase (periplasmic, n-C12:0)
   H2O + 1,2-didodecanoyl-sn-glycerol 3-phosphate -> 1,2-Diacyl-sn-glycerol (didodecanoyl, n-C12:0) + Phosphate  (periplasm)

52. Phospholipase A2 (phosphatidate, n-C12:0) (periplasm), EC 3.1.1.4
   H2O + 1,2-didodecanoyl-sn-glycerol 3-phosphate -> 1-dodecanoyl-sn-glycerol 3-phosphate + Dodecanoate (n-C12:0) + H+  (periplasm)

53. Lysophospholipase L1 (2-acylglycerophosphotidate, n-C12:0) (periplasm), EC 3.1.1.5
   1-dodecanoyl-sn-glycerol 3-phosphate + H2O -> Dodecanoate (n-C12:0) + Glycerol 3-phosphate + H+  (periplasm)

54. Cardiolipin synthase (periplasmic, n-C14:0)
   2 Phosphatidylglycerol (ditetradecanoyl, n-C14:0) <-> Cardiolipin (tetratetradecanoyl, n-C14:0) + Glycerol  (periplasm)
   Genes: WP_012904224.1

55. Cardiolipin hydrolase (periplasm, n-C14:0)
   Cardiolipin (tetratetradecanoyl, n-C14:0) + H2O -> H+ + 1,2-ditetradecanoyl-sn-glycerol 3-phosphate + Phosphatidylglycerol (ditetradecanoyl, n-C14:0)  (periplasm)

56. Phosphatidate phosphatase (periplasmic, n-C14:0)
   H2O + 1,2-ditetradecanoyl-sn-glycerol 3-phosphate -> 1,2-Diacyl-sn-glycerol (ditetradecanoyl, n-C14:0) + Phosphate  (periplasm)

57. Cardiolipin synthase (periplasmic, n-C16:1)
   2 Phosphatidylglycerol (dihexadec-9-enoyl, n-C16:1) <-> Cardiolipin (tetrahexadec-9-enoyl, n-C16:1) + Glycerol  (periplasm)
   Genes: WP_012904224.1

58. Cardiolipin hydrolase (periplasm, n-C16:1)
   Cardiolipin (tetrahexadec-9-enoyl, n-C16:1) + H2O -> H+ + 1,2-dihexadec-9-enoyl-sn-glycerol 3-phosphate + Phosphatidylglycerol (dihexadec-9-enoyl, n-C16:1)  (periplasm)

59. Phosphatidate phosphatase (periplasmic, n-C16:1)
   H2O + 1,2-dihexadec-9-enoyl-sn-glycerol 3-phosphate -> 1,2-Diacyl-sn-glycerol (dihexadec-9-enoyl, n-C16:1) + Phosphate  (periplasm)

60. Phospholipase A2 (phosphatidate, n-C16:1) (periplasm)
   H2O + 1,2-dihexadec-9-enoyl-sn-glycerol 3-phosphate -> 1-hexadec-9-enoyl-sn-glycerol 3-phosphate + H+ + Hexadecenoate (n-C16:1)  (periplasm)

61. Lysophospholipase L1 (2-acylglycerophosphotidate, n-C16:1) (periplasm)
   1-hexadec-9-enoyl-sn-glycerol 3-phosphate + H2O -> Glycerol 3-phosphate + H+ + Hexadecenoate (n-C16:1)  (periplasm)

62. Phospholipase A1 (phosphatidylethanolamine, n-C12:0) (periplasm)
   H2O + Phosphatidylethanolamine (didodecanoyl, n-C12:0) -> 2-Acyl-sn-glycero-3-phosphoethanolamine (n-C12:0) + Dodecanoate (n-C12:0) + H+  (periplasm)

63. Phospholipase A1 (phosphatidylethanolamine, n-C14:0) (periplasm)
   H2O + Phosphatidylethanolamine (ditetradecanoyl, n-C14:0) -> 2-Acyl-sn-glycero-3-phosphoethanolamine (n-C14:0) + H+ + Tetradecanoate (n-C14:0)  (periplasm)

64. Phospholipase A1 (phosphatidylethanolamine, n-C14:1) (periplasm)
   H2O + Phosphatidylethanolamine (ditetradec-7-enoyl, n-C14:1) -> 2-Acyl-sn-glycero-3-phosphoethanolamine (n-C14:1) + H+ + Tetradecenoate (n-C14:1)  (periplasm)

65. Phospholipase A1 (phosphatidylethanolamine, n-C16:0) (periplasm), EC 3.1.1.32
   H2O + Phosphatidylethanolamine (dihexadecanoyl, n-C16:0) -> 2-Acyl-sn-glycero-3-phosphoethanolamine (n-C16:0) + H+ + Hexadecanoate (n-C16:0)  (periplasm)

66. Phospholipase A1 (phosphatidylethanolamine, n-C16:1) (periplasm)
   H2O + Phosphatidylethanolamine (dihexadec-9enoyl, n-C16:1) -> 2-Acyl-sn-glycero-3-phosphoethanolamine (n-C16:1) + H+ + Hexadecenoate (n-C16:1)  (periplasm)

67. Phospholipase A1 (phosphatidylethanolamine, n-C18:0) (periplasm), EC 3.1.1.32
   H2O + Phosphatidylethanolamine (dioctadecanoyl, n-C18:0) -> 2-Acyl-sn-glycero-3-phosphoethanolamine (n-C18:0) + H+ + Octadecanoate (n-C18:0)  (periplasm)

68. Phospholipase A1 (phosphatidylethanolamine, n-C18:1) (periplasm)
   H2O + Phosphatidylethanolamine (dioctadec-11-enoyl, n-C18:1) -> 2-Acyl-sn-glycero-3-phosphoethanolamine (n-C18:1) + H+ + Octadecenoate (n-C18:1)  (periplasm)

69. Phospholipase A1 (phosphatidylglycerol, n-C18:1) (periplasm)
   H2O + Phosphatidylglycerol (dioctadec-11-enoyl, n-C18:1) -> 2-Acyl-sn-glycero-3-phosphoglycerol (n-C18:1) + H+ + Octadecenoate (n-C18:1)  (periplasm)

70. Sulfite reductase
   5 H+ + 3 Nicotinamide adenine dinucleotide - reduced + Sulfite -> 3 H2O + Hydrogen sulfide + 3 Nicotinamide adenine dinucleotide  (cytosol)